Folate biosynthesis in Sphingopyxis alaskensis (strain DSM 13593 / LMG 18877 / RB2256)
Subsystem of Path2Models BMID000000141512, a genome-scale metabolic model of Sphingopyxis alaskensis (strain DSM 13593 / LMG 18877 / RB2256). It holds 28 reactions and 24 genes.
The model assigns no subsystems; reactions are grouped by the KEGG pathway of their KEGG reaction, so a group may be only a fragment of its pathway. Arrows are two-way because the pipeline did not curate directions.

1. dihydrofolate:NAD+ oxidoreductase, EC 1.5.1.3
   H(+) + NADH(2-) + folate <=> dihydrofolate(2-) + NAD(+)  (intracellular)
   Genes: Sala_2360

2. 5,6,7,8-tetrahydrofolate:NAD+ oxidoreductase, EC 1.5.1.3
   H(+) + NADH(2-) + dihydrofolate(2-) <=> (6S)-5,6,7,8-tetrahydrofolate + NAD(+)  (intracellular)
   Genes: Sala_2360

3. 5,6,7,8-tetrahydrofolate:NAD+ oxidoreductase, EC 1.5.1.3
   2 H(+) + 2 NADH(2-) + folate <=> (6S)-5,6,7,8-tetrahydrofolate + 2 NAD(+)  (intracellular)
   Genes: Sala_2360

4. 5,6,7,8-tetrahydrofolate:NADP+ oxidoreductase, EC 1.5.1.3
   H(+) + dihydrofolate(2-) + NADPH <=> NADP(+) + (6S)-5,6,7,8-tetrahydrofolate  (intracellular)
   Genes: Sala_2360 or MetaCyc_GHHY_2395_MONOMER

5. dihydrofolate:NADP+ oxidoreductase, EC 1.5.1.3
   H(+) + NADPH + folate <=> dihydrofolate(2-) + NADP(+)  (intracellular)
   Genes: Sala_2360

6. 7,8-dihydropteroate:L-glutamate ligase (ADP-forming), EC 6.3.2.12, 6.3.2.17
   H(+) + dihydrofolate(2-) + ADP + phosphate <=> ATP + L-glutamate + 7,8-dihydropteroate  (intracellular)
   Genes: Sala_1061 or MetaCyc_GHHY_1067_MONOMER

7. 2-amino-4-hydroxy-6-hydroxymethyl-7,8-dihydropteridine-diphosphate:4-aminobenzoate 2-amino-4-hydroxydihydropteridine-6-methenyltransferase, EC 2.5.1.15
   2-Amino-4-hydroxy-6-hydroxymethyl-7,8-dihydropteridine diphosphate + 4-aminobenzoate <=> diphosphate(3-) + 7,8-dihydropteroate  (intracellular)
   Genes: Sala_0966 or MetaCyc_GHHY_972_MONOMER

8. 2-amino-4-hydroxy-6-hydroxymethyl-7,8-dihydropteridine:4-aminobenzoate 2-amino-4-hydroxydihydropteridine-6-methenyltransferase, EC 2.5.1.15
   H2O + 7,8-dihydropteroate <=> 4-aminobenzoate + 2-amino-6-(hydroxymethyl)-7,8-dihydropteridin-4-ol  (intracellular)
   Genes: Sala_0966

9. ATP:2-amino-4-hydroxy-6-hydroxymethyl-7,8-dihydropteridine 6'-pyrophosphotransferase, EC 2.7.6.3
   H(+) + 2-Amino-4-hydroxy-6-hydroxymethyl-7,8-dihydropteridine diphosphate + AMP <=> ATP + 2-amino-6-(hydroxymethyl)-7,8-dihydropteridin-4-ol  (intracellular)
   Genes: Sala_1552 or MetaCyc_GHHY_1569_MONOMER

10. 2-amino-4-hydroxy-6-(D-erythro-1,2,3-trihydroxypropyl)-7,8-dihydropteridine glycolaldehyde-lyase, EC 4.1.2.25
   7,8-dihydroneopterin <=> glycolaldehyde + 2-amino-6-(hydroxymethyl)-7,8-dihydropteridin-4-ol  (intracellular)
   Genes: Sala_2114

11. 4-amino-4-deoxychorismate pyruvate-lyase, EC 4.1.3.38
   H(+) + pyruvate + 4-aminobenzoate <=> 4-amino-4-deoxychorismate(1-)  (intracellular)
   Genes: Sala_0171 or MetaCyc_GHHY_448_MONOMER

12. chorismate:L-glutamine aminotransferase, EC 2.6.1.85
   chorismate(2-) + L-glutamine zwitterion <=> 4-amino-4-deoxychorismate(1-) + L-glutamate  (intracellular)
   Genes: Sala_0171 or MetaCyc_GHHY_171_MONOMER

13. Tetrahydrofolyl-[Glu](n):L-glutamate gamma-ligase (ADP-forming), EC 6.3.2.17
   Tetrahydrofolyl-[Glu](n) + ATP + L-glutamate <=> Tetrahydrofolyl-[Glu](n) + ADP + phosphate  (intracellular)
   Genes: Sala_1061

14. Tetrahydrofolate:L-glutamate gamma-ligase (ADP-forming), EC 6.3.2.17
   ATP + (6S)-5,6,7,8-tetrahydrofolate + L-glutamate <=> a tetrahydrofolate-glutamate + ADP + phosphate  (intracellular)
   Genes: Sala_1061

15. GTP 8,9-lyase (cyclic pyranopterin monophosphate-forming), EC 4.1.99.18
   H2O + GTP <=> diphosphate(3-) + cyclic pyranopterin monophosphate hydrate  (intracellular)
   Genes: Sala_0834 or Sala_1655

16. R09395
   cyclic pyranopterin monophosphate hydrate + 2 a sulfur acceptor <=> Molybdopterin  (intracellular)
   Genes: Sala_1155 or Sala_1156

17. R04638, EC 3.6.1.-, 3.6.1.n4
   H2O + 7,8-dihydroneopterin 3'-triphosphate(4-) <=> H(+) + diphosphate(3-) + 7,8-dihydroneopterin 3'-phosphate(2-)  (intracellular)

18. R04621, EC 3.6.1.-
   phosphate + 7,8-dihydroneopterin <=> 7,8-dihydroneopterin 3'-phosphate(2-) + H2O  (intracellular)

19. 5,6,7,8-tetrahydrofolate:NADP+ oxidoreductase, EC 1.5.1.3
   2 H(+) + 2 NADPH + folate <=> 2 NADP(+) + (6S)-5,6,7,8-tetrahydrofolate  (intracellular)
   Genes: Sala_2360

20. 7-aminomethyl-7-carbaguanine:NADP+ oxidoreductase, EC 1.7.1.13
   3 H(+) + 7-cyano-7-deazaguanine + 2 NADPH <=> 7-ammoniomethyl-7-deazaguanine + 2 NADP(+)  (intracellular)
   Genes: Sala_3063 or MetaCyc_GHHY_3106_MONOMER

21. GTP 8,9-hydrolase, EC 3.5.4.16
   H(+) + H2O + GTP <=> Formamidopyrimidine nucleoside triphosphate  (intracellular)
   Genes: Sala_1911

22. formamidopyrimidine nucleoside triphosphate amidohydrolase, EC 3.5.4.16
   H2O + Formamidopyrimidine nucleoside triphosphate <=> 2 H(+) + formate + triaminopyrimidine triphosphate  (intracellular)
   Genes: Sala_1911

23. 2,5-Diaminopyrimidine nucleoside triphosphate mutase, EC 3.5.4.16
   H(+) + triaminopyrimidine triphosphate <=> 2,5-Diamino-6-(5'-triphosphoryl-3',4'-trihydroxy-2'-oxopentyl)- amino-4-oxopyrimidine  (intracellular)
   Genes: Sala_1911

24. 2-Amino-4-hydroxy-6-(erythro-1,2,3-trihydroxypropyl) dihydropteridine triphosphate hydrolase, EC 3.5.4.16
   H(+) + H2O + 7,8-dihydroneopterin 3'-triphosphate(4-) <=> 2,5-Diamino-6-(5'-triphosphoryl-3',4'-trihydroxy-2'-oxopentyl)- amino-4-oxopyrimidine  (intracellular)
   Genes: Sala_1911

25. 7-carboxy-7-carbaguanine:ammonia ligase (ADP-forming), EC 6.3.4.20
   H(+) + H2O + 7-cyano-7-deazaguanine + ADP + phosphate <=> NH4(+) + ATP + 7-carboxy-7-deazaguanine  (intracellular)
   Genes: Sala_1355 or Sala_2643

26. 2-Amino-4-hydroxy-6-(erythro-1,2,3-trihydroxypropyl) dihydropteridine triphosphate phosphohydrolase (alkaline optimum), EC 3.1.3.1
   3 H2O + 7,8-dihydroneopterin 3'-triphosphate(4-) <=> 2 H(+) + 3 phosphate + 7,8-dihydroneopterin  (intracellular)
   Genes: Sala_1625

27. 2-amino-4-hydroxy-6-(erythro-1,2,3-trihydroxypropyl) dihydropteridine triphosphate lyase, EC 4.2.3.12
   H(+) + triphosphate(4-) + 6-pyruvoyl-5,6,7,8-tetrahydropterin <=> H(+) + 7,8-dihydroneopterin 3'-triphosphate(4-)  (intracellular)
   Genes: Sala_2644 or MetaCyc_GHHY_2677_MONOMER

28. 7,8-dihydroneopterin 3'-triphosphate acetaldehyde-lyase (6-carboxy-5,6,7,8-tetrahydropterin and triphosphate-forming), EC 4.1.2.50
   H(+) + H2O + 7,8-dihydroneopterin 3'-triphosphate(4-) <=> 2 H(+) + 6-carboxy-5,6,7,8-tetrahydropterin + triphosphate(4-) + acetaldehyde  (intracellular)
   Genes: Sala_2644